One subsystem of Path2Models BMID000000142101, a genome-scale metabolic model of Chlamydia psittaci 01DC11: 1 reaction and 1 gene.
The model assigns no subsystems; reactions are grouped by the KEGG pathway of their KEGG reaction, so a group may be only a fragment of its pathway. Arrows are two-way because the pipeline did not curate directions.

1. UDP-N-acetylmuramoyl-L-alanine:D-glutamate ligase(ADP-forming), EC 6.3.2.9
   H(+) + ADP + phosphate + UDP-N-acetylmuramoyl-L-alanyl-D-glutamate(4-) <=> UDP-N-acetylmuramoyl-L-alaninate(3-) + ATP + D-glutamate  (intracellular)
   Genes: CPS0A_0933

Subsystem: D-Glutamine and D-glutamate metabolism